Metabolic pathways - Sphingomonas aliaeris (part 6 of 7)
KEGG pathway sari01100
Organism: Sphingomonas aliaeris (Prokaryotes > Bacteria > Alphaproteobacteria > Sphingomonas)
The steps and any description are KEGG's general ones. This genome's genes are matched to them by orthology.

[Further reactions]
* Dihydrofolate <=> Folate. Dihydrofolate + NADP+ <=> Folate + NADPH + H+ (R02236, EC 1.5.1.3). Catalysed by dihydrofolate reductase: H5J25_06395.
* Thiosulfate <=> Sulfite. Thiosulfate + Cyanide ion <=> Sulfite + Thiocyanate (R01931, EC 2.8.1.1). Catalysed by thiosulfate/3-mercaptopyruvate sulfurtransferase: sseA.
* AMP <=> Adenine. AMP + H2O <=> Adenine + D-Ribose 5-phosphate (R00182, EC 3.2.2.4). Catalysed by AMP nucleosidase: H5J25_06740.
* Adenosine <=> Adenine. Adenosine + Orthophosphate <=> Adenine + alpha-D-Ribose 1-phosphate (R01561, EC 2.4.2.1). Catalysed by purine-nucleoside/S-methyl-5'-thioadenosine phosphorylase / adenosine deaminase: pgeF.
* ATP <=> AMP. ATP + H2O <=> AMP + Diphosphate (R00087, EC 3.6.1.9). Catalysed by nucleoside triphosphate diphosphatase: mazG.
* 3',5'-Cyclic AMP <=> AMP. 3',5'-Cyclic AMP + H2O <=> AMP (R00191, EC 3.1.4.53). Catalysed by 3',5'-cyclic-AMP phosphodiesterase: H5J25_02500.
* dATP <=> dADP. dATP + Pyruvate <=> dADP + Phosphoenolpyruvate (R01138, EC 2.7.1.40). Catalysed by pyruvate kinase: pyk.
* dADP <=> dAMP. ATP + dAMP <=> ADP + dADP (R01547, EC 2.7.4.3). Catalysed by adenylate kinase: H5J25_06085.
* Methanesulfonic acid <=> Sulfite. Methanesulfonic acid + Reduced FMN + Oxygen <=> FMN + Sulfite + H2O + Formaldehyde (R10206, EC 1.14.14.34, 1.14.14.5). Catalysed by FMN reductase: H5J25_01160.
* L-Methionine <=> Methanethiol. L-Methionine + H2O <=> Methanethiol + Ammonia + 2-Oxobutanoate (R00654, EC 4.4.1.11). Catalysed by methionine-gamma-lyase: H5J25_01000.
* L-Methionine <=> L-Methionine S-oxide. L-Methionine + Thioredoxin disulfide + H2O <=> L-Methionine S-oxide + Thioredoxin (R02025, EC 1.8.4.14). Catalysed by L-methionine (R)-S-oxide reductase: H5J25_10835.
* Cob(I)yrinate a,c diamide <=> Adenosyl cobyrinate a,c diamide. Cob(I)yrinate a,c diamide + ATP <=> Adenosyl cobyrinate a,c diamide + Triphosphate (R05220, EC 2.5.1.17). Catalysed by cob(I)alamin adenosyltransferase: H5J25_18485.
* Hypoxanthine <=> Adenine. Adenine + H2O <=> Hypoxanthine + Ammonia (R01244, EC 3.5.4.2). Catalysed by adenine deaminase: H5J25_00990.
* Dimethylallyl diphosphate <=> tRNA containing 6-isopentenyladenosine. Dimethylallyl diphosphate + tRNA adenine <=> Diphosphate + tRNA containing 6-isopentenyladenosine (R01122, EC 2.5.1.75). Catalysed by tRNA dimethylallyltransferase: miaA (H5J25_11230).
* 3-Methyl-2-oxobutanoic acid <=> L-Valine. L-Valine + H2O + NAD+ <=> 3-Methyl-2-oxobutanoic acid + Ammonia + NADH + H+ (R01434, EC 1.4.1.9). Catalysed by leucine dehydrogenase: H5J25_05760.
* 3-Methyl-2-oxobutanoic acid <=> [Dihydrolipoyllysine-residue (2-methylpropanoyl)transferase] S-(2-methylpropanoyl)dihydrolipoyllysine. 3-Methyl-2-oxobutanoic acid + Enzyme N6-(lipoyl)lysine <=> [Dihydrolipoyllysine-residue (2-methylpropanoyl)transferase] S-(2-methylpropanoyl)dihydrolipoyllysine + CO2 (R01701, EC 1.2.4.4). Catalysed by 2-oxoisovalerate dehydrogenase E1 component subunit alpha: H5J25_13055; 2-oxoisovalerate dehydrogenase E1 component subunit beta: H5J25_13060.
* 2-Oxobutanoate <=> 2-(alpha-Hydroxypropyl)thiamine diphosphate. 2-Oxobutanoate + Thiamin diphosphate <=> 2-(alpha-Hydroxypropyl)thiamine diphosphate + CO2 (R10996, EC 1.2.4.4). Catalysed by 2-oxoisovalerate dehydrogenase E1 component subunit alpha: H5J25_13055; 2-oxoisovalerate dehydrogenase E1 component subunit beta: H5J25_13060.
* 2-(alpha-Hydroxypropyl)thiamine diphosphate <=> Enzyme N6-(S-propyldihydrolipoyl)lysine. 2-(alpha-Hydroxypropyl)thiamine diphosphate + Enzyme N6-(lipoyl)lysine <=> Enzyme N6-(S-propyldihydrolipoyl)lysine + Thiamin diphosphate (R10997, EC 1.2.4.4). Catalysed by 2-oxoisovalerate dehydrogenase E1 component subunit alpha: H5J25_13055; 2-oxoisovalerate dehydrogenase E1 component subunit beta: H5J25_13060.
* (S)-3-Methyl-2-oxopentanoic acid <=> L-Isoleucine. L-Isoleucine + NAD+ + H2O <=> (S)-3-Methyl-2-oxopentanoic acid + Ammonia + NADH + H+ (R02196, EC 1.4.1.9). Catalysed by leucine dehydrogenase: H5J25_05760.
* (S)-3-Methyl-2-oxopentanoic acid <=> [Dihydrolipoyllysine-residue (2-methylpropanoyl)transferase] S-(2-methylbutanoyl)dihydrolipoyllysine. (S)-3-Methyl-2-oxopentanoic acid + Enzyme N6-(lipoyl)lysine <=> [Dihydrolipoyllysine-residue (2-methylpropanoyl)transferase] S-(2-methylbutanoyl)dihydrolipoyllysine + CO2 (R04225, EC 1.2.4.4). Catalysed by 2-oxoisovalerate dehydrogenase E1 component subunit alpha: H5J25_13055; 2-oxoisovalerate dehydrogenase E1 component subunit beta: H5J25_13060.
* alpha-D-Glucose <=> D-Fructose (R00878, EC 5.3.1.5). Catalysed by xylose isomerase: H5J25_00315.
* D-Fructose <=> D-Fructose 6-phosphate. ATP + D-Fructose <=> ADP + D-Fructose 6-phosphate (R00760, EC 2.7.1.4). Catalysed by fructokinase: H5J25_02210, H5J25_07520.
* D-Fructose 1-phosphate <=> Glycerone phosphate. D-Fructose 1-phosphate <=> Glycerone phosphate + D-Glyceraldehyde (R02568, EC 4.1.2.13). Catalysed by fructose-bisphosphate aldolase, class I: H5J25_11660.
* D-Mannose <=> D-Mannose 6-phosphate. Protein N(pi)-phospho-L-histidine + D-Mannose <=> Protein histidine + D-Mannose 6-phosphate (R02630, EC 2.7.1.191). Catalysed by mannose PTS system EIIA component: H5J25_09465.
* alpha-D-Glucose <=> beta-D-Glucose (R01602, EC 5.1.3.3). Catalysed by aldose 1-epimerase: H5J25_14715.
* beta-D-Glucose <=> beta-D-Glucose 6-phosphate. ATP + beta-D-Glucose <=> ADP + beta-D-Glucose 6-phosphate (R01600, EC 2.7.1.2). Catalysed by glucokinase: glk.
* CTP <=> CMP. CTP + H2O <=> CMP + Diphosphate (R00515, EC 3.6.1.9, 3.6.1.-). Catalysed by nucleoside triphosphate diphosphatase: mazG; nucleoside triphosphate pyrophosphatase: maf (H5J25_03070), maf (H5J25_17755).
* Cytidine <=> Uridine. Cytidine + H2O <=> Uridine + Ammonia (R01878, EC 3.5.4.5). Catalysed by cytidine deaminase: H5J25_12320.
* CDP <=> CMP. ATP + CMP <=> ADP + CDP (R00512, EC 2.7.4.25). Catalysed by CMP/dCMP kinase: H5J25_11455.
* dCTP <=> dUTP. dCTP + H2O <=> dUTP + Ammonia (R02325, EC 3.5.4.13). Catalysed by dCTP deaminase: H5J25_12335.
* dUDP <=> dUMP. ATP + dUMP <=> ADP + dUDP (R02098, EC 2.7.4.9). Catalysed by dTMP kinase: H5J25_09225.
* L-Serine <=> 5,10-Methylenetetrahydromethanopterin. L-Serine + 5,6,7,8-Tetrahydromethanopterin <=> 5,10-Methylenetetrahydromethanopterin + Glycine + H2O (R09099, EC 2.1.2.1). Catalysed by glycine hydroxymethyltransferase: H5J25_18155.
* N-Acetyl-D-glucosamine <=> N-Acetyl-alpha-D-glucosamine 1-phosphate. N-Acetyl-D-glucosamine + ATP <=> N-Acetyl-alpha-D-glucosamine 1-phosphate + ADP (R08968, EC 2.7.1.162, 2.7.1.-). Catalysed by N-acetylmuramate 1-kinase: H5J25_12125.
* Heme <=> Heme O. Heme + H2O + trans,trans-Farnesyl diphosphate <=> Heme O + Diphosphate (R07411, EC 2.5.1.141). Catalysed by heme o synthase: H5J25_15940.
* Heme O <=> Heme A. Heme O + H2O + 2 Acceptor <=> Heme A + 2 Reduced acceptor (R07412, EC 1.17.99.9). Catalysed by heme a synthase: H5J25_08235.
* L-Proline <=> Hydroxyproline. L-Proline + 2-Oxoglutarate + Oxygen <=> Hydroxyproline + Succinate + CO2 (R01252, EC 1.14.11.2). Catalysed by prolyl 4-hydroxylase: H5J25_11835.
* Hydroxyproline <=> L-1-Pyrroline-3-hydroxy-5-carboxylate. Hydroxyproline + NAD+ <=> L-1-Pyrroline-3-hydroxy-5-carboxylate + NADH + H+ (R03291, EC 1.5.1.2). Catalysed by pyrroline-5-carboxylate reductase: proC.
* Hydroxyproline <=> L-1-Pyrroline-3-hydroxy-5-carboxylate. Hydroxyproline + NADP+ <=> L-1-Pyrroline-3-hydroxy-5-carboxylate + NADPH + H+ (R03293, EC 1.5.1.2). Catalysed by pyrroline-5-carboxylate reductase: proC.
* UMP <=> UTP. UTP + H2O <=> UMP + Diphosphate (R00662, EC 3.6.1.9, 3.6.1.-). Catalysed by nucleoside triphosphate diphosphatase: mazG; nucleoside triphosphate pyrophosphatase: maf.
* Thiamin diphosphate <=> Thiamin monophosphate. Thiamin diphosphate + H2O <=> Thiamin monophosphate + Orthophosphate (R00615, EC 3.6.1.-). Catalysed by ribosome biogenesis GTPase / thiamine phosphate phosphatase: rsgA.
* Thiamin diphosphate <=> Thiamin triphosphate. Thiamin diphosphate + ADP <=> Thiamin triphosphate + AMP (R11319, EC 2.7.4.3). Catalysed by adenylate kinase: H5J25_06085.
* Inositol 1-phosphate <=> myo-Inositol. Inositol 1-phosphate + H2O <=> myo-Inositol + Orthophosphate (R01185, EC 3.1.3.25). Catalysed by myo-inositol-1(or 4)-monophosphatase: H5J25_11630, H5J25_13260.
* Triacylated phosphatidyl-myo-inositol dimannoside <=> Triacylated phosphatidyl-myo-inositol trimannoside. GDP-D-mannose + Triacylated phosphatidyl-myo-inositol dimannoside <=> GDP + Triacylated phosphatidyl-myo-inositol trimannoside (R11994, EC 2.4.1.-). Catalysed by alpha-1,6-mannosyltransferase: H5J25_15880.
* Menaquinone <=> Menaquinol. Menaquinone + H+ + NADH <=> Menaquinol + NAD+ (R02964, EC 1.6.5.2). Catalysed by NAD(P)H dehydrogenase (quinone): wrbA (H5J25_10855); NAD(P)H dehydrogenase (quinone): H5J25_15725.
* 2-Polyprenyl-6-methoxyphenol <=> 2-Polyprenyl-6-methoxy-1,4-benzoquinone. 2-Polyprenyl-6-methoxyphenol + Oxygen <=> 2-Polyprenyl-6-methoxy-1,4-benzoquinone + H2O (R08773, EC 1.14.13.-). Catalysed by 2-octaprenyl-6-methoxyphenol hydroxylase: H5J25_17885.
* 2-Polyprenyl-6-methoxy-1,4-benzoquinone <=> 2-Polyprenyl-3-methyl-6-methoxy-1,4-benzoquinone. 2-Polyprenyl-6-methoxy-1,4-benzoquinone + S-Adenosyl-L-methionine <=> 2-Polyprenyl-3-methyl-6-methoxy-1,4-benzoquinone + S-Adenosyl-L-homocysteine (R08774). Catalysed by demethylmenaquinone methyltransferase / 2-methoxy-6-polyprenyl-1,4-benzoquinol methylase: H5J25_11415.
* 2-Polyprenyl-3-methyl-6-methoxy-1,4-benzoquinone <=> 2-Polyprenyl-3-methyl-5-hydroxy-6-methoxy-1,4-benzoquinone. 2-Polyprenyl-3-methyl-6-methoxy-1,4-benzoquinone + Reduced acceptor + Oxygen <=> 2-Polyprenyl-3-methyl-5-hydroxy-6-methoxy-1,4-benzoquinone + Acceptor + H2O (R08775, EC 1.14.13.-). Catalysed by 3-demethoxyubiquinol 3-hydroxylase: H5J25_14225.
* Links Ubiquinol and Ubiquinone. 2 Ubiquinol + Oxygen + 8 H+ <=> 2 Ubiquinone + 2 H2O + 8 H+ (R11335, EC 7.1.1.3). Catalysed by cytochrome o ubiquinol oxidase subunit II: cyoA (H5J25_01120), cyoA (H5J25_15315); cytochrome o ubiquinol oxidase subunit I: cyoB (H5J25_01125), cyoB (H5J25_15310).
* meso-2,6-Diaminoheptanedioate <=> UDP-N-acetylmuramoyl-L-alanyl-gamma-D-glutamyl-meso-2,6-diaminopimelate. ATP + UDP-N-acetylmuramoyl-L-alanyl-D-glutamate + meso-2,6-Diaminoheptanedioate <=> ADP + Orthophosphate + UDP-N-acetylmuramoyl-L-alanyl-gamma-D-glutamyl-meso-2,6-diaminopimelate (R02788, EC 6.3.2.13). Catalysed by UDP-N-acetylmuramoyl-L-alanyl-D-glutamate--2,6-diaminopimelate ligase: H5J25_12525.
* UDP-N-acetylmuramoyl-L-alanyl-gamma-D-glutamyl-meso-2,6-diaminopimelate <=> UDP-N-acetylmuramoyl-L-alanyl-D-glutamyl-6-carboxy-L-lysyl-D-alanyl-D-alanine. ATP + UDP-N-acetylmuramoyl-L-alanyl-gamma-D-glutamyl-meso-2,6-diaminopimelate + D-Alanyl-D-alanine <=> ADP + Orthophosphate + UDP-N-acetylmuramoyl-L-alanyl-D-glutamyl-6-carboxy-L-lysyl-D-alanyl-D-alanine (R04617, EC 6.3.2.10). Catalysed by UDP-N-acetylmuramoyl-tripeptide--D-alanyl-D-alanine ligase: H5J25_12520.
* UDP-N-acetylmuramoyl-L-alanyl-D-glutamyl-6-carboxy-L-lysyl-D-alanyl-D-alanine <=> Undecaprenyl-diphospho-N-acetylmuramoyl-L-alanyl-D-glutamyl-meso-2,6-diaminopimeloyl-D-alanyl-D-alanine. UDP-N-acetylmuramoyl-L-alanyl-D-glutamyl-6-carboxy-L-lysyl-D-alanyl-D-alanine + di-trans,poly-cis-Undecaprenyl phosphate <=> UMP + Undecaprenyl-diphospho-N-acetylmuramoyl-L-alanyl-D-glutamyl-meso-2,6-diaminopimeloyl-D-alanyl-D-alanine (R05630, EC 2.7.8.13). Catalysed by phospho-N-acetylmuramoyl-pentapeptide-transferase: H5J25_12515.
* Undecaprenyl-diphospho-N-acetylmuramoyl-L-alanyl-D-glutamyl-meso-2,6-diaminopimeloyl-D-alanyl-D-alanine <=> Undecaprenyl-diphospho-N-acetylmuramoyl-(N-acetylglucosamine)-L-alanyl-D-glutamyl-meso-2,6-diaminopimeloyl-D-alanyl-D-alanine. Undecaprenyl-diphospho-N-acetylmuramoyl-L-alanyl-D-glutamyl-meso-2,6-diaminopimeloyl-D-alanyl-D-alanine + UDP-N-acetyl-alpha-D-glucosamine <=> Undecaprenyl-diphospho-N-acetylmuramoyl-(N-acetylglucosamine)-L-alanyl-D-glutamyl-meso-2,6-diaminopimeloyl-D-alanyl-D-alanine + UDP (R05032, EC 2.4.1.227). Catalysed by UDP-N-acetylglucosamine--N-acetylmuramyl-(pentapeptide) pyrophosphoryl-undecaprenol N-acetylglucosamine transferase: murG (H5J25_12500).
* UDP-glucose <=> D-Glucose 1-phosphate. UDP-glucose + H2O <=> UMP + D-Glucose 1-phosphate (R00287, EC 3.6.1.9). Catalysed by nucleoside triphosphate diphosphatase: mazG.
* Sucrose <=> D-Glucose + D-Fructose. Sucrose + H2O <=> D-Fructose + D-Glucose (R00801, EC 3.2.1.20, 3.2.1.26). Catalysed by alpha-glucosidase: H5J25_03740; beta-fructofuranosidase: H5J25_02230.
* alpha,alpha-Trehalose <=> D-Glucose. alpha,alpha-Trehalose + H2O <=> 2 D-Glucose (R00010, EC 3.2.1.28). Catalysed by alpha,alpha-trehalase: treA (H5J25_10390).
* Cellobiose <=> D-Glucose. Cellobiose + H2O <=> 2 D-Glucose (R00306, EC 3.2.1.21). Catalysed by beta-glucosidase: H5J25_02060, H5J25_15670, H5J25_20340.
* Cellodextrin <=> Cellobiose. Cellodextrin + (n-2) H2O <=> (n-2) D-Glucose + Cellobiose (R02887, EC 3.2.1.21). Catalysed by beta-glucosidase: H5J25_02060, H5J25_15670, H5J25_20340.
* beta-D-Glucoside <=> D-Glucose. beta-D-Glucoside + H2O <=> D-Glucose + ROH (R03527, EC 3.2.1.21). Catalysed by beta-glucosidase: H5J25_02060, H5J25_15670, H5J25_20340.
* D-Glucuronolactone <=> D-Glucarate. D-Glucuronolactone + NAD+ + 2 H2O <=> D-Glucarate + NADH + H+ (R02957, EC 1.2.1.3). Catalysed by aldehyde dehydrogenase (NAD+): H5J25_08120.
* O-Succinyl-L-homoserine <=> 2-Oxobutanoate. O-Succinyl-L-homoserine + H2O <=> 2-Oxobutanoate + Succinate + Ammonia (R00999, EC 2.5.1.48). Catalysed by cystathionine gamma-synthase: metB, H5J25_20020.
* O-Succinyl-L-homoserine <=> L-Homocysteine. O-Succinyl-L-homoserine + Hydrogen sulfide <=> L-Homocysteine + Succinate (R01288, EC 2.5.1.48, 2.5.1.-). Catalysed by cystathionine gamma-synthase: metB, H5J25_20020; O-succinylhomoserine sulfhydrylase: H5J25_05215.
* Indole-3-acetaldehyde <=> Indole-3-acetate. Indole-3-acetaldehyde + NAD+ + H2O <=> Indole-3-acetate + NADH + H+ (R02678, EC 1.2.1.3). Catalysed by aldehyde dehydrogenase (NAD+): H5J25_08120.
* (Indol-3-yl)acetamide <=> Indole-3-acetate. (Indol-3-yl)acetamide + H2O <=> Indole-3-acetate + Ammonia (R03096, EC 3.5.1.4). Catalysed by amidase: H5J25_06985.
* L-Formylkynurenine <=> Formylanthranilate. L-Formylkynurenine + H2O <=> Formylanthranilate + L-Alanine (R03936, EC 3.7.1.3). Catalysed by kynureninase: kynU.
* Anthranilate <=> L-Kynurenine. L-Kynurenine + H2O <=> Anthranilate + L-Alanine (R00987, EC 3.7.1.3). Catalysed by kynureninase: kynU.
* 3-Hydroxyanthranilate <=> Cinnavalininate. 2 3-Hydroxyanthranilate + 4 Oxygen <=> Cinnavalininate + 2 Superoxide + 2 Hydrogen peroxide + 2 H+ (R02670, EC 1.11.1.21, 1.11.1.6). Catalysed by catalase: H5J25_14450; catalase-peroxidase: katG.
* Nicotinate D-ribonucleotide <=> Nicotinate. Nicotinate D-ribonucleotide + Diphosphate + ADP + Orthophosphate <=> Nicotinate + 5-Phospho-alpha-D-ribose 1-diphosphate + ATP + H2O + H+ (R01724, EC 6.3.4.21). Catalysed by nicotinate phosphoribosyltransferase: pncB (H5J25_14505).
* Nicotinate D-ribonucleotide <=> Deamino-NAD+. Deamino-NAD+ + H2O <=> AMP + Nicotinate D-ribonucleotide (R03004, EC 3.6.1.22, 3.6.1.9). Catalysed by NAD+ diphosphatase: nudC (H5J25_14140); nucleoside triphosphate diphosphatase: mazG.
* NAD+ <=> NADP+. ATP + NAD+ <=> ADP + NADP+ (R00104, EC 2.7.1.23). Catalysed by NAD+ kinase: H5J25_12045.
* NAD+ <=> Nicotinamide. NAD+ + Histone N6-acetyl-L-lysine + H2O <=> Nicotinamide + Histone-L-lysine + O-Acetyl-ADP-ribose + H+ (R10633, EC 2.3.1.286). Catalysed by NAD-dependent protein deacetylase/lipoamidase: H5J25_16485.
* NAD+ <=> Nicotinamide. NAD+ + Protein N6-acetyl-L-lysine + H2O <=> Nicotinamide + Protein lysine + O-Acetyl-ADP-ribose + H+ (R10634, EC 2.3.1.286). Catalysed by NAD-dependent protein deacetylase/lipoamidase: H5J25_16485.
* NAD+ <=> NADP+. NADPH + NAD+ + H+ <=> NADP+ + NADH + H+ (R13176, EC 7.1.1.1). Catalysed by proton-translocating NAD(P)+ transhydrogenase subunit alpha: H5J25_16190, H5J25_16200; proton-translocating NAD(P)+ transhydrogenase subunit beta: H5J25_16185.
* dGDP <=> dGTP. dGTP + Pyruvate <=> dGDP + Phosphoenolpyruvate (R01858, EC 2.7.1.40). Catalysed by pyruvate kinase: pyk.
* dGDP <=> dGMP. ATP + dGMP <=> ADP + dGDP (R02090, EC 2.7.4.8). Catalysed by guanylate kinase: gmk.
* dCDP <=> dCMP. ATP + dCMP <=> ADP + dCDP (R01665, EC 2.7.4.25). Catalysed by CMP/dCMP kinase: H5J25_11455.
* 4-Methyl-2-oxopentanoate <=> L-Leucine. L-Leucine + H2O + NAD+ <=> 4-Methyl-2-oxopentanoate + Ammonia + NADH + H+ (R01088, EC 1.4.1.9). Catalysed by leucine dehydrogenase: H5J25_05760.
* Links Enzyme N6-(lipoyl)lysine + 4-Methyl-2-oxopentanoate and [Dihydrolipoyllysine-residue (2-methylpropanoyl)transferase] S-(3-methylbutanoyl)dihydrolipoyllysine. 4-Methyl-2-oxopentanoate + Enzyme N6-(lipoyl)lysine <=> [Dihydrolipoyllysine-residue (2-methylpropanoyl)transferase] S-(3-methylbutanoyl)dihydrolipoyllysine + CO2 (R01702, EC 1.2.4.4). Catalysed by 2-oxoisovalerate dehydrogenase E1 component subunit alpha: H5J25_13055; 2-oxoisovalerate dehydrogenase E1 component subunit beta: H5J25_13060.
* L-Alanine <=> Pyruvate. L-Alanine + NAD+ + H2O <=> Pyruvate + Ammonia + NADH + H+ (R00396, EC 1.4.1.1). Catalysed by alanine dehydrogenase: ald (H5J25_05810).
* L-Alanine <=> D-Alanine (R00401, EC 5.1.1.1). Catalysed by alanine racemase: alr (H5J25_04220), H5J25_04940.
* 4-Guanidinobutanamide <=> 4-Guanidinobutanoate. 4-Guanidinobutanamide + H2O <=> 4-Guanidinobutanoate + Ammonia (R03180, EC 3.5.1.4). Catalysed by amidase: H5J25_06985.
* Indole <=> L-Tryptophan. L-Serine + Indole <=> L-Tryptophan + H2O (R00674, EC 4.2.1.20). Catalysed by tryptophan synthase alpha chain: H5J25_08690; tryptophan synthase beta chain: trpB.
* Pyridoxal phosphate <=> Pyridoxamine phosphate. Pyridoxamine phosphate + H2O + Oxygen <=> Pyridoxal phosphate + Ammonia + Hydrogen peroxide (R00277, EC 1.4.3.5). Catalysed by pyridoxamine 5'-phosphate oxidase: pdxH.
* D-Gluconic acid <=> D-Glucono-1,5-lactone. D-Glucono-1,5-lactone + H2O <=> D-Gluconic acid (R01519, EC 3.1.1.17). Catalysed by gluconolactonase: H5J25_01945, H5J25_07725.
* D-Glucono-1,5-lactone <=> D-Glucose. D-Glucose + Ubiquinone <=> D-Glucono-1,5-lactone + Ubiquinol (R06620, EC 1.1.5.2). Catalysed by quinoprotein glucose dehydrogenase: H5J25_00710.
* 2-Dehydro-3-deoxy-D-gluconate <=> (4S)-4,6-Dihydroxy-2,5-dioxohexanoate. 2-Dehydro-3-deoxy-D-gluconate + NAD+ <=> (4S)-4,6-Dihydroxy-2,5-dioxohexanoate + NADH + H+ (R01542, EC 1.1.1.127). Catalysed by 2-dehydro-3-deoxy-D-gluconate 5-dehydrogenase: kduD (H5J25_13335).
* O-Phospho-L-serine <=> L-Cysteine. O-Phospho-L-serine + Hydrogen sulfide <=> L-Cysteine + Orthophosphate (R07274, EC 2.5.1.47). Catalysed by cysteine synthase: cysK, H5J25_12555.
* Tryptamine <=> Indole-3-acetaldehyde. Tryptamine + H2O + Oxygen <=> Indole-3-acetaldehyde + Ammonia + Hydrogen peroxide (R02173, EC 1.4.3.4). Catalysed by monoamine oxidase: H5J25_00610.
* Thymidine <=> dTMP. ATP + Thymidine <=> ADP + dTMP (R01567, EC 2.7.1.21). Catalysed by thymidine kinase: H5J25_03460.
* dTTP <=> dTMP. dTTP + H2O <=> dTMP + Diphosphate (R11323, EC 3.6.1.9, 3.6.1.-). Catalysed by nucleoside triphosphate diphosphatase: mazG; nucleoside triphosphate pyrophosphatase: maf.
* 3-Hydroxypimeloyl-CoA <=> 3-Oxopimeloyl-CoA. 3-Hydroxypimeloyl-CoA + NAD+ <=> 3-Oxopimeloyl-CoA + NADH + H+ (R05305, EC 1.1.1.35). Catalysed by 3-hydroxyacyl-CoA dehydrogenase: H5J25_11740.
* Biotin <=> Biotinyl-5'-AMP. ATP + Biotin <=> Diphosphate + Biotinyl-5'-AMP (R01074, EC 6.3.4.15). Catalysed by BirA family transcriptional regulator, biotin operon repressor / biotin---[acetyl-CoA-carboxylase] ligase: H5J25_11550.
* Biotinyl-5'-AMP <=> Holo-[carboxylase]. Biotinyl-5'-AMP + Apo-[carboxylase] <=> AMP + Holo-[carboxylase] (R05145, EC 6.3.4.15). Catalysed by BirA family transcriptional regulator, biotin operon repressor / biotin---[acetyl-CoA-carboxylase] ligase: H5J25_11550.
* Allantoate <=> (S)-Ureidoglycine. Allantoate + H2O <=> (S)-Ureidoglycine + Ammonia + CO2 (R02423, EC 3.5.3.9). Catalysed by allantoate deiminase: H5J25_11890.
* HCO3- <=> CO2. HCO3- + H+ <=> CO2 + H2O (R10092, EC 4.2.1.1). Catalysed by carbonic anhydrase: H5J25_04330, H5J25_07190, H5J25_09320, H5J25_15265.
* (S)-Ureidoglycine <=> Glycine. (S)-Ureidoglycine + Glyoxylate <=> Glycine + Oxalureate (R10908, EC 2.6.1.112). Catalysed by (S)-ureidoglycine---glyoxylate transaminase: H5J25_11885.
* Maltose <=> D-Glucose. Maltose + H2O <=> 2 D-Glucose (R00028, EC 3.2.1.20). Catalysed by alpha-glucosidase: H5J25_03740.
* Tetrahydrobiopterin <=> 4a-Hydroxytetrahydrobiopterin. L-Phenylalanine + Tetrahydrobiopterin + Oxygen <=> L-Tyrosine + 4a-Hydroxytetrahydrobiopterin (R07211, EC 1.14.16.1). Catalysed by phenylalanine-4-hydroxylase: H5J25_03575.
* 4a-Hydroxytetrahydrobiopterin <=> Dihydrobiopterin. 4a-Hydroxytetrahydrobiopterin <=> Dihydrobiopterin + H2O (R04734, EC 4.2.1.96). Catalysed by 4a-hydroxytetrahydrobiopterin dehydratase: H5J25_15370.
* Tetrahydrobiopterin <=> 7,8-Dihydrobiopterin. Tetrahydrobiopterin + NADP+ <=> 7,8-Dihydrobiopterin + NADPH + H+ (R11765, EC 1.5.1.3). Catalysed by dihydrofolate reductase: H5J25_06395.
* Naringenin 7-O-beta-D-glucoside <=> Naringin. Naringin + H2O <=> Naringenin 7-O-beta-D-glucoside + beta-L-Rhamnose (R13064, EC 3.2.1.40). Catalysed by alpha-L-rhamnosidase: H5J25_00365, H5J25_20315.
* Naringenin <=> Naringenin 7-O-beta-D-glucoside. Naringenin 7-O-beta-D-glucoside + H2O <=> Naringenin + beta-D-Glucose (R13081, EC 3.2.1.21). Catalysed by beta-glucosidase: H5J25_02060, H5J25_15670, H5J25_20340.
* Tyramine <=> 4-Hydroxyphenylacetaldehyde. Tyramine + H2O + Oxygen <=> 4-Hydroxyphenylacetaldehyde + Ammonia + Hydrogen peroxide (R02382, EC 1.4.3.4). Catalysed by monoamine oxidase: H5J25_00610.
* (S)-4-Hydroxymandelonitrile <=> Dhurrin. Dhurrin + H2O <=> (S)-4-Hydroxymandelonitrile + beta-D-Glucose (R10035, EC 3.2.1.21). Catalysed by beta-glucosidase: H5J25_02060, H5J25_15670, H5J25_20340.
* Reduced FMN <=> FMN. Reduced FMN + NADP+ <=> FMN + NADPH + H+ (R05706, EC 1.5.1.38). Catalysed by FMN reductase: H5J25_01160.
* S-(Hydroxymethyl)glutathione <=> S-Formylglutathione. S-(Hydroxymethyl)glutathione + NAD+ <=> S-Formylglutathione + NADH + H+ (R06983, EC 1.1.1.284). Catalysed by S-(hydroxymethyl)glutathione dehydrogenase / alcohol dehydrogenase: H5J25_11780, H5J25_14065, H5J25_20335.
* S-Formylglutathione <=> Formate. S-Formylglutathione + H2O <=> Formate + Glutathione (R00527, EC 3.1.2.12). Catalysed by S-formylglutathione hydrolase: fghA (H5J25_20325).
* Molybdoenzyme molybdenum cofactor <=> Guanylyl molybdenum cofactor. Molybdoenzyme molybdenum cofactor + GTP <=> Guanylyl molybdenum cofactor + Diphosphate (R11581, EC 2.7.7.77). Catalysed by molybdenum cofactor guanylyltransferase: H5J25_04720.
* Molybdoenzyme molybdenum cofactor <=> Cytidylyl molybdenum cofactor. Molybdoenzyme molybdenum cofactor + CTP <=> Cytidylyl molybdenum cofactor + Diphosphate (R11582, EC 2.7.7.76). Catalysed by molybdenum cofactor cytidylyltransferase: H5J25_03550.
* Ureidoacrylate <=> Aminoacrylate. Ureidoacrylate + H2O <=> Aminoacrylate + Carbamate (R09980, EC 3.5.1.110). Catalysed by ureidoacrylate peracid hydrolase: rutB.
* Dopamine <=> 3,4-Dihydroxyphenylacetaldehyde. Dopamine + H2O + Oxygen <=> 3,4-Dihydroxyphenylacetaldehyde + Ammonia + Hydrogen peroxide (R04300, EC 1.4.3.4). Catalysed by monoamine oxidase: H5J25_00610.
* 3-Methoxytyramine <=> 3-Methoxy-4-hydroxyphenylacetaldehyde. 3-Methoxytyramine + H2O + Oxygen <=> 3-Methoxy-4-hydroxyphenylacetaldehyde + Hydrogen peroxide + Ammonia (R04890, EC 1.4.3.4). Catalysed by monoamine oxidase: H5J25_00610.
* Propanoate <=> Propanoyl-CoA. ATP + Propanoate + CoA <=> AMP + Diphosphate + Propanoyl-CoA (R00925, EC 6.2.1.1). Catalysed by acetyl-CoA synthetase: acs.
* myo-Inositol 4-phosphate <=> myo-Inositol. myo-Inositol 4-phosphate + H2O <=> myo-Inositol + Orthophosphate (R01186, EC 3.1.3.25). Catalysed by myo-inositol-1(or 4)-monophosphatase: H5J25_11630, H5J25_13260.
* 1D-myo-Inositol 3-phosphate <=> CDP-1L-myo-inositol. CTP + 1D-myo-Inositol 3-phosphate <=> Diphosphate + CDP-1L-myo-inositol (R09669, EC 2.7.7.74). Catalysed by 1L-myo-inositol 1-phosphate cytidylyltransferase: H5J25_13030.
* Agmatine <=> N-Carbamoylputrescine. Agmatine + H2O <=> N-Carbamoylputrescine + Ammonia (R01416, EC 3.5.3.12). Catalysed by agmatine deiminase: H5J25_18195.
* N-Carbamoylputrescine <=> Putrescine. N-Carbamoylputrescine + H2O <=> Putrescine + CO2 + Ammonia (R01152, EC 3.5.1.53). Catalysed by N-carbamoylputrescine amidase: aguB (H5J25_18510).
* 4-Aminobutyraldehyde <=> 4-Aminobutanoate. 4-Aminobutyraldehyde + NADP+ + H2O <=> 4-Aminobutanoate + NADPH + H+ (R01986, EC 1.2.1.3). Catalysed by aldehyde dehydrogenase (NAD+): H5J25_08120.
* 4-Aminobutyraldehyde <=> 4-Aminobutanoate. 4-Aminobutyraldehyde + NAD+ + H2O <=> 4-Aminobutanoate + NADH + H+ (R02549, EC 1.2.1.3). Catalysed by aldehyde dehydrogenase (NAD+): H5J25_08120.
* L-Noradrenaline <=> 3,4-Dihydroxymandelaldehyde. L-Noradrenaline + H2O + Oxygen <=> 3,4-Dihydroxymandelaldehyde + Ammonia + Hydrogen peroxide (R02532, EC 1.4.3.4). Catalysed by monoamine oxidase: H5J25_00610.
* 3,4-Dihydroxymandelaldehyde <=> L-Adrenaline. L-Adrenaline + H2O + Oxygen <=> 3,4-Dihydroxymandelaldehyde + Methylamine + Hydrogen peroxide (R02919, EC 1.4.3.4). Catalysed by monoamine oxidase: H5J25_00610.
* L-Metanephrine <=> 3-Methoxy-4-hydroxyphenylglycolaldehyde. L-Metanephrine + H2O + Oxygen <=> 3-Methoxy-4-hydroxyphenylglycolaldehyde + Hydrogen peroxide + Methylamine (R04894, EC 1.4.3.4). Catalysed by monoamine oxidase: H5J25_00610.
* 3,4-Dihydroxymandelaldehyde <=> 3,4-Dihydroxyphenylethyleneglycol. 3,4-Dihydroxyphenylethyleneglycol + NAD+ <=> 3,4-Dihydroxymandelaldehyde + NADH + H+ (R04880, EC 1.1.1.1). Catalysed by S-(hydroxymethyl)glutathione dehydrogenase / alcohol dehydrogenase: H5J25_11780, H5J25_14065, H5J25_20335.
* L-Normetanephrine <=> 3-Methoxy-4-hydroxyphenylglycolaldehyde. L-Normetanephrine + H2O + Oxygen <=> 3-Methoxy-4-hydroxyphenylglycolaldehyde + Ammonia + Hydrogen peroxide (R04893, EC 1.4.3.4). Catalysed by monoamine oxidase: H5J25_00610.
* L-Glutamate 5-semialdehyde <=> L-Glutamate. L-Glutamate 5-semialdehyde + NAD+ + H2O <=> L-Glutamate + NADH + H+ (R00245, EC 1.2.1.88). Catalysed by RHH-type transcriptional regulator, proline utilization regulon repressor / proline dehydrogenase / delta 1-pyrroline-5-carboxylate dehydrogenase: putA.
* 3'-Phosphoadenylyl sulfate <=> Adenylyl sulfate. 3'-Phosphoadenylyl sulfate + H2O <=> Adenylyl sulfate + Orthophosphate (R00508, EC 3.1.3.7). Catalysed by 3'(2'), 5'-bisphosphate nucleotidase: H5J25_10580.
* D-Galactose <=> D-Galactono-1,4-lactone. D-Galactose + NAD+ <=> D-Galactono-1,4-lactone + NADH + H+ (R01094, EC 1.1.1.48). Catalysed by D-galactose 1-dehydrogenase: H5J25_14685.
* D-Galactose <=> D-Galactono-1,4-lactone. D-Galactose + NADP+ <=> D-Galactono-1,4-lactone + NADPH + H+ (R01097, EC 1.1.1.48). Catalysed by D-galactose 1-dehydrogenase: H5J25_14685.
* UDP-L-arabinose <=> UDP-L-arabinofuranose (R09009, EC 5.4.99.9). Catalysed by UDP-galactopyranose mutase: glf, H5J25_14530.
* Arabinan <=> L-Arabinose. Arabinan + H2O <=> Arabinan + L-Arabinose (R01762, EC 3.2.1.55). Catalysed by alpha-L-arabinofuranosidase: H5J25_14750.
* Lactose <=> alpha-D-Glucose + D-Galactose. Lactose + H2O <=> alpha-D-Glucose + D-Galactose (R01678, EC 3.2.1.23). Catalysed by beta-galactosidase: H5J25_20355.
* Raffinose <=> Melibiose. Raffinose + H2O <=> Melibiose + D-Fructose (R02410, EC 3.2.1.26). Catalysed by beta-fructofuranosidase: H5J25_02230.
* Stachyose <=> D-Gal alpha 1->6D-Gal alpha 1->6D-Glucose. Stachyose + H2O <=> D-Gal alpha 1->6D-Gal alpha 1->6D-Glucose + D-Fructose (R03635, EC 3.2.1.26). Catalysed by beta-fructofuranosidase: H5J25_02230.
* sn-Glycerol 3-phosphate <=> Glycerone phosphate. sn-Glycerol 3-phosphate + NAD+ <=> Glycerone phosphate + NADH + H+ (R00842, EC 1.1.1.94). Catalysed by glycerol-3-phosphate dehydrogenase (NAD(P)+): H5J25_17940.
* sn-Glycerol 3-phosphate <=> Glycerone phosphate. sn-Glycerol 3-phosphate + NADP+ <=> Glycerone phosphate + NADPH + H+ (R00844, EC 1.1.1.94). Catalysed by glycerol-3-phosphate dehydrogenase (NAD(P)+): H5J25_17940.
